# Metabolic pathways - Kroppenstedtia eburnea (part 5 of 7)
KEGG pathway keb01100
Organism: Kroppenstedtia eburnea (Prokaryotes > Bacteria > Bacilli > Kroppenstedtia)
Genes are placed on KEGG's reference pathway by orthology. The organism may not use every step.

[Further reactions]
  CTP + D-Ribitol 5-phosphate <=> CDP-ribitol. CTP + D-Ribitol 5-phosphate <=> Diphosphate + CDP-ribitol (R02921, EC 2.7.7.40). Catalysed by D-ribitol-5-phosphate cytidylyltransferase: GXN75_09000.
  5-Oxopentanoate <=> Glutarate. 5-Oxopentanoate + NAD+ + H2O <=> Glutarate + NADH + H+ (R02401, EC 1.2.1.20). Catalysed by succinate-semialdehyde dehydrogenase / glutarate-semialdehyde dehydrogenase: GXN75_04755.
  Hydrogenobyrinate <=> Hydrogenobyrinate a,c diamide. Hydrogenobyrinate + 2 L-Glutamine + 2 ATP + 2 H2O <=> Hydrogenobyrinate a,c diamide + 2 Orthophosphate + 2 L-Glutamate + 2 ADP (R05224, EC 6.3.5.9). Catalysed by cobyrinic acid a,c-diamide synthase: GXN75_06125.
  Hydroxypyruvate <=> D-Glycerate. D-Glycerate + NAD+ <=> Hydroxypyruvate + NADH + H+ (R01388, EC 1.1.1.26). Catalysed by glyoxylate reductase: GXN75_13670.
  D-Glycerate <=> 2-Phospho-D-glycerate. D-Glycerate + ATP <=> 2-Phospho-D-glycerate + ADP (R08572, EC 2.7.1.165). Catalysed by glycerate 2-kinase: GXN75_06110.
  2-Phosphoglycolate <=> Glycolate. 2-Phosphoglycolate + H2O <=> Glycolate + Orthophosphate (R01334, EC 3.1.3.18). Catalysed by phosphoglycolate phosphatase: GXN75_01090.
  Glycolate + Oxygen <=> Glyoxylate + Hydrogen peroxide (R00475, EC 1.1.3.15). Catalysed by glycolate dehydrogenase FAD-linked subunit: GXN75_03135, GXN75_04765; glycolate dehydrogenase FAD-binding subunit: GXN75_03125; glycolate dehydrogenase iron-sulfur subunit: GXN75_03130, GXN75_04760.
  Uridine <=> alpha-D-Ribose 1-phosphate. Uridine + Orthophosphate <=> Uracil + alpha-D-Ribose 1-phosphate (R01876, EC 2.4.2.2). Catalysed by pyrimidine-nucleoside phosphorylase: GXN75_08285.
  2-Methoxy-6-all-trans-polyprenyl-1,4-benzoquinol <=> 5-Methoxy-2-methyl-3-(all-trans-polyprenyl)benzene-1,4-diol. S-Adenosyl-L-methionine + 2-Methoxy-6-all-trans-polyprenyl-1,4-benzoquinol <=> S-Adenosyl-L-homocysteine + 5-Methoxy-2-methyl-3-(all-trans-polyprenyl)benzene-1,4-diol (R09737, EC 2.1.1.201). Catalysed by demethylmenaquinone methyltransferase / 2-methoxy-6-polyprenyl-1,4-benzoquinol methylase: GXN75_08605.
  Xylitol <=> D-Xylulose. Xylitol + NAD+ <=> D-Xylulose + NADH + H+ (R01896, EC 1.1.1.14). Catalysed by L-iditol 2-dehydrogenase: GXN75_05795, GXN75_05830.
  D-Xylulose <=> D-Xylulose 5-phosphate. ATP + D-Xylulose <=> ADP + D-Xylulose 5-phosphate (R01639, EC 2.7.1.17). Catalysed by xylulokinase: GXN75_05790, xylB (GXN75_15925).
  4-Methylbenzyl alcohol <=> p-Tolualdehyde. 4-Methylbenzyl alcohol + NAD+ <=> p-Tolualdehyde + NADH + H+ (R05282, EC 1.1.1.90). Catalysed by aryl-alcohol dehydrogenase: GXN75_03260.
  2-Methylbenzyl alcohol <=> 2-Methylbenzaldehyde. 2-Methylbenzyl alcohol + NAD+ <=> 2-Methylbenzaldehyde + NADH + H+ (R05348, EC 1.1.1.90). Catalysed by aryl-alcohol dehydrogenase: GXN75_03260.
  3-Methylbenzyl alcohol <=> 3-Methylbenzaldehyde. 3-Methylbenzyl alcohol + NAD+ <=> 3-Methylbenzaldehyde + NADH + H+ (R05347, EC 1.1.1.90). Catalysed by aryl-alcohol dehydrogenase: GXN75_03260.
  Oxaloacetate <=> L-Aspartate. L-Aspartate + 2-Oxoglutarate <=> Oxaloacetate + L-Glutamate (R00355, EC 2.6.1.1). Catalysed by aspartate aminotransferase: GXN75_08865.
  Anthraniloyl-CoA <=> 2-Methylquinolin-4-ol. Anthraniloyl-CoA + 2 Malonyl-CoA <=> 2-Methylquinolin-4-ol + 3 CO2 + 3 CoA (R12049, EC 2.3.1.-). Catalysed by acyl carrier protein: GXN75_02275, GXN75_10565.
  Indoleglycerol phosphate <=> Indole. Indoleglycerol phosphate <=> Indole + D-Glyceraldehyde 3-phosphate (R02340, EC 4.2.1.20). Catalysed by tryptophan synthase alpha chain: GXN75_08665; tryptophan synthase beta chain: trpB.
  Acetate <=> Acetyl-CoA. ATP + Acetate + CoA <=> AMP + Diphosphate + Acetyl-CoA (R00235, EC 6.2.1.1). Catalysed by acetyl-CoA synthetase: GXN75_03325, GXN75_13725, acsA (GXN75_14280).
  5,10-Methylenetetrahydrofolate <=> 5-Methyltetrahydrofolate. 5-Methyltetrahydrofolate + NAD+ <=> 5,10-Methylenetetrahydrofolate + NADH + H+ (R07168, EC 1.5.1.54). Catalysed by methionine synthase / methylenetetrahydrofolate reductase (NADH): GXN75_15740.
  Phosphoenolpyruvate <=> 3-Phosphonopyruvate (R00661, EC 5.4.2.9). Catalysed by phosphoenolpyruvate phosphomutase: aepX (GXN75_05285).
  Thiamin monophosphate <=> Thiamine. Thiamin monophosphate + H2O <=> Thiamine + Orthophosphate (R02135, EC 3.1.3.1, 3.1.3.100). Catalysed by alkaline phosphatase: GXN75_04455, GXN75_11445, GXN75_15770; ribosome biogenesis GTPase / thiamine phosphate phosphatase: rsgA (GXN75_09060), rsgA (GXN75_10710).
  Thiamine <=> Thiamin diphosphate. ATP + Thiamine <=> AMP + Thiamin diphosphate (R00619, EC 2.7.6.2). Catalysed by thiamine pyrophosphokinase: GXN75_10695.
  2-trans,6-trans-Farnesal <=> Farnesoic acid. 2-trans,6-trans-Farnesal + NAD+ + H2O <=> Farnesoic acid + NADH + H+ (R08146, EC 1.2.1.3). Catalysed by aldehyde dehydrogenase (NAD+): GXN75_05220.
  3-Ureidopropionate <=> beta-Alanine. 3-Ureidopropionate + H2O <=> beta-Alanine + CO2 + Ammonia (R00905, EC 3.5.1.6). Catalysed by beta-ureidopropionase / N-carbamoyl-L-amino-acid hydrolase: GXN75_10195.
  (R)-3-Ureidoisobutyrate <=> (R)-3-Amino-2-methylpropanoate. (R)-3-Ureidoisobutyrate + H2O <=> (R)-3-Amino-2-methylpropanoate + CO2 + Ammonia (R04666, EC 3.5.1.6). Catalysed by beta-ureidopropionase / N-carbamoyl-L-amino-acid hydrolase: GXN75_10195.
  L-Threonine <=> 2-Oxobutanoate. L-Threonine <=> 2-Oxobutanoate + Ammonia (R00996, EC 4.3.1.19). Catalysed by threonine dehydratase: ilvA (GXN75_10910).
  7,8-Dihydroneopterin 3'-triphosphate <=> 6-Pyruvoyltetrahydropterin. 7,8-Dihydroneopterin 3'-triphosphate <=> 6-Pyruvoyltetrahydropterin + Triphosphate (R04286, EC 4.2.3.12). Catalysed by 6-pyruvoyltetrahydropterin/6-carboxytetrahydropterin synthase: queD.
  Ammonia <=> L-Glutamine. ATP + L-Glutamate + Ammonia <=> ADP + Orthophosphate + L-Glutamine (R00253, EC 6.3.1.2). Catalysed by glutamine synthetase: glnA (GXN75_09250).
  L-Arginine <=> L-Ornithine + Urea. L-Arginine + H2O <=> L-Ornithine + Urea (R00551, EC 3.5.3.1). Catalysed by arginase: rocF (GXN75_01595).
  D-Glucuronate <=> D-Fructuronate (R01482, EC 5.3.1.12). Catalysed by glucuronate isomerase: uxaC.
  Iminoaspartate <=> Quinolinate. Quinolinate + 2 H2O + Orthophosphate <=> Iminoaspartate + Glycerone phosphate (R04292, EC 2.5.1.72). Catalysed by quinolinate synthase: nadA (GXN75_14855).
  Propanoyl-CoA <=> Propenoyl-CoA. Electron-transferring flavoprotein + Propanoyl-CoA <=> Reduced electron-transferring flavoprotein + Propenoyl-CoA (R04432, EC 1.3.8.1). Catalysed by butyryl-CoA dehydrogenase: GXN75_17040.
  O-Phospho-L-homoserine <=> L-Threonine. O-Phospho-L-homoserine + H2O <=> L-Threonine + Orthophosphate (R01466, EC 4.2.3.1). Catalysed by threonine synthase: GXN75_07355, GXN75_13525.
  L-Ribulose 5-phosphate <=> D-Xylulose 5-phosphate (R05850, EC 5.1.3.4). Catalysed by L-ribulose-5-phosphate 4-epimerase: araD (GXN75_05300).
  Acetoacetate <=> (R)-3-Hydroxybutanoate. (R)-3-Hydroxybutanoate + NAD+ <=> Acetoacetate + NADH + H+ (R01361, EC 1.1.1.30). Catalysed by 3-hydroxybutyrate dehydrogenase: GXN75_14095.
  L-Serine <=> Pyruvate. L-Serine <=> Pyruvate + Ammonia (R00220, EC 4.3.1.17, 4.3.1.19). Catalysed by L-serine dehydratase: sdaAA (GXN75_10645), sdaAB (GXN75_10650); threonine dehydratase: ilvA.
  3-Aminopropanal <=> beta-Alanine. 3-Aminopropanal + NAD+ + H2O <=> beta-Alanine + NADH + H+ (R00904, EC 1.2.1.3). Catalysed by aldehyde dehydrogenase (NAD+): GXN75_05220.
  GDP-4-dehydro-6-deoxy-D-mannose <=> GDP-4-amino-4,6-dideoxy-alpha-D-mannose. GDP-4-amino-4,6-dideoxy-alpha-D-mannose + 2-Oxoglutarate <=> GDP-4-dehydro-6-deoxy-D-mannose + L-Glutamate (R10460, EC 2.6.1.102). Catalysed by perosamine synthetase: GXN75_11665.
  1D-myo-Inositol 3-phosphate <=> myo-Inositol. 1D-myo-Inositol 3-phosphate + H2O <=> myo-Inositol + Orthophosphate (R01187, EC 3.1.3.25). Catalysed by myo-inositol-1(or 4)-monophosphatase: GXN75_04150.
  N4-Acetylaminobutanal <=> 4-Acetamidobutanoate. N4-Acetylaminobutanal + NAD+ + H2O <=> 4-Acetamidobutanoate + NADH + H+ (R05050, EC 1.2.1.3). Catalysed by aldehyde dehydrogenase (NAD+): GXN75_05220.
  1-Acyl-sn-glycerol 3-phosphate <=> Phosphatidate. Phosphatidate + CoA <=> 1-Acyl-sn-glycerol 3-phosphate + Acyl-CoA (R02241, EC 2.3.1.51). Catalysed by 1-acyl-sn-glycerol-3-phosphate acyltransferase: GXN75_08520, GXN75_17295.
  [Lipoyl-carrier protein E2]-N6-octanoyl-L-lysine <=> Enzyme N6-(dihydrolipoyl)lysine. [Lipoyl-carrier protein E2]-N6-octanoyl-L-lysine + [Fe-S] cluster scaffold protein carrying a [4Fe-4S]2+ cluster + 2 S-Adenosyl-L-methionine + 2 Reduced [2Fe-2S] ferredoxin + 8 H+ <=> Enzyme N6-(dihydrolipoyl)lysine + [Fe-S] cluster scaffold protein + 2 Hydrogen sulfide + 4 Fe2+ + 2 L-Methionine + 2 5'-Deoxyadenosine + 2 Oxidized [2Fe-2S] ferredoxin (R12423, EC 2.8.1.8). Catalysed by lipoyl synthase: lipA.
  2,5-Dioxopentanoate <=> 2-Oxoglutarate. 2,5-Dioxopentanoate + NADP+ + H2O <=> 2-Oxoglutarate + NADPH + H+ (R00264, EC 1.2.1.3). Catalysed by aldehyde dehydrogenase (NAD+): GXN75_05220.
  Ectoine <=> N(alpha)-Acetyl-L-2,4-diaminobutyrate. Ectoine + H2O <=> N(alpha)-Acetyl-L-2,4-diaminobutyrate (R09800, EC 3.5.4.44). Catalysed by ectoine hydrolase: GXN75_13265.
  3-Phospho-D-glycerate <=> 3-Phosphonooxypyruvate. 3-Phospho-D-glycerate + NAD+ <=> 3-Phosphonooxypyruvate + NADH + H+ (R01513, EC 1.1.1.95). Catalysed by D-3-phosphoglycerate dehydrogenase / 2-oxoglutarate reductase: GXN75_08430.
  Prephenate <=> 3-(4-Hydroxyphenyl)pyruvate. Prephenate + NAD+ <=> 3-(4-Hydroxyphenyl)pyruvate + CO2 + NADH + H+ (R01728, EC 1.3.1.12). Catalysed by prephenate dehydrogenase: GXN75_08675.
  Succinate semialdehyde <=> Succinate. Succinate semialdehyde + NAD+ + H2O <=> Succinate + NADH + H+ (R00713, EC 1.2.1.16). Catalysed by succinate-semialdehyde dehydrogenase / glutarate-semialdehyde dehydrogenase: GXN75_04755.
  Succinate semialdehyde <=> Succinate. Succinate semialdehyde + NADP+ + H2O <=> Succinate + NADPH + H+ (R00714, EC 1.2.1.16, 1.2.1.79). Catalysed by succinate-semialdehyde dehydrogenase / glutarate-semialdehyde dehydrogenase: GXN75_04755.
  alpha-D-Glucose 6-phosphate <=> D-Glucose 1-phosphate. D-Glucose 1-phosphate <=> alpha-D-Glucose 6-phosphate (R00959, EC 5.4.2.2). Catalysed by phosphoglucomutase: GXN75_15750.
  Benzyl alcohol <=> Benzaldehyde. Benzyl alcohol + NAD+ <=> Benzaldehyde + NADH + H+ (R01763, EC 1.1.1.90). Catalysed by aryl-alcohol dehydrogenase: GXN75_03260.
  L-Arogenate <=> L-Phenylalanine. L-Arogenate <=> L-Phenylalanine + H2O + CO2 (R00691, EC 4.2.1.51). Catalysed by prephenate dehydratase: pheA.
  L-Glutamate 5-semialdehyde <=> L-Glutamate. L-Glutamate 5-semialdehyde + NADP+ + H2O <=> L-Glutamate + NADPH + H+ (R13148, EC 1.2.1.88). Catalysed by 1-pyrroline-5-carboxylate dehydrogenase: pruA (GXN75_07320), GXN75_15525.
  Nitrite <=> Ammonia. Ammonia + 2 H2O + 6 Oxidized ferredoxin <=> Nitrite + 6 Reduced ferredoxin + 6 H+ (R00790, EC 1.7.7.1). Catalysed by ferredoxin-nitrite reductase: GXN75_06220.
  D-Glucose 1-phosphate <=> D-Glucose 6-phosphate (R08639, EC 5.4.2.2). Catalysed by phosphoglucomutase: GXN75_15750.
  Hexadecanoic acid <=> Palmitoyl-CoA. ATP + Hexadecanoic acid + CoA <=> AMP + Palmitoyl-CoA + Diphosphate (R01280, EC 6.2.1.3). Catalysed by long-chain-fatty-acid---CoA ligase: GXN75_06855, GXN75_07740.
  Ubiquinone + NADH + H+ => Ubiquinol + NAD+. Ubiquinone + NADH + H+ + 4 H+ <=> Ubiquinol + NAD+ + 4 H+ (R11945, EC 7.1.1.2). Catalysed by NADH-quinone oxidoreductase subunit H: nuoH (GXN75_16820); NADH-quinone oxidoreductase subunit I: nuoI (GXN75_16815); NADH-quinone oxidoreductase subunit J: GXN75_16810; NADH-quinone oxidoreductase subunit K: nuoK (GXN75_16805); NADH-quinone oxidoreductase subunit L: nuoL (GXN75_16800); NADH-quinone oxidoreductase subunit M: GXN75_16795; NADH-quinone oxidoreductase subunit N: GXN75_16790.
  D-Ribose 5-phosphate <=> 5-Phospho-alpha-D-ribose 1-diphosphate. ATP + D-Ribose 5-phosphate <=> AMP + 5-Phospho-alpha-D-ribose 1-diphosphate (R01049, EC 2.7.6.1). Catalysed by ribose-phosphate pyrophosphokinase: GXN75_00660.
  D-Ribose 5-phosphate + D-Glyceraldehyde 3-phosphate + L-Glutamine <=> Pyridoxal phosphate. D-Ribose 5-phosphate + D-Glyceraldehyde 3-phosphate + L-Glutamine <=> Pyridoxal phosphate + L-Glutamate + 3 H2O + Orthophosphate (R10089, EC 4.3.3.6). Catalysed by pyridoxal 5'-phosphate synthase pdxS subunit: pdxS (GXN75_00055).
  2-Oxoadipate <=> Glutaryl-CoA. 2-Oxoadipate + CoA + NAD+ <=> Glutaryl-CoA + CO2 + NADH + H+ (R01933, EC 1.2.1.-). Catalysed by dihydrolipoyl dehydrogenase: lpdA; 2-oxoglutarate dehydrogenase E2 component (dihydrolipoamide succinyltransferase): odhB.
  Malonyl-[acyl-carrier protein] + Hexadecanoyl-[acp] <=> 3-Oxostearoyl-[acp]. Hexadecanoyl-[acp] + Malonyl-[acyl-carrier protein] <=> 3-Oxostearoyl-[acp] + Acyl-carrier protein + CO2 (R07762, EC 2.3.1.179). Catalysed by 3-oxoacyl-[acyl-carrier-protein] synthase II: fabF.
  3-Oxostearoyl-[acp] <=> (3R)-3-Hydroxyoctadecanoyl-[acyl-carrier protein]. 3-Oxostearoyl-[acp] + NADPH + H+ <=> (3R)-3-Hydroxyoctadecanoyl-[acyl-carrier protein] + NADP+ (R07763, EC 1.1.1.100). Catalysed by 3-oxoacyl-[acyl-carrier protein] reductase: GXN75_02250, GXN75_04615, GXN75_09475, GXN75_10290, fabG.
  (3R)-3-Hydroxyoctadecanoyl-[acyl-carrier protein] <=> (2E)-Octadecenoyl-[acp]. (3R)-3-Hydroxyoctadecanoyl-[acyl-carrier protein] <=> (2E)-Octadecenoyl-[acp] + H2O (R07764, EC 2.3.1.-, 4.2.1.-). Catalysed by 3-hydroxyacyl-[acyl-carrier-protein] dehydratase: fabZ.
  (2E)-Octadecenoyl-[acp] <=> Octadecanoyl-[acyl-carrier protein]. (2E)-Octadecenoyl-[acp] + NADH + H+ <=> Octadecanoyl-[acyl-carrier protein] + NAD+ (R07765, EC 1.3.1.9). Catalysed by enoyl-[acyl-carrier protein] reductase I: fabI.
  Octanoic acid <=> [Lipoyl-carrier protein E2]-N6-octanoyl-L-lysine. ATP + Octanoic acid + Lipoyl-carrier protein E2 <=> [Lipoyl-carrier protein E2]-N6-octanoyl-L-lysine + AMP + Diphosphate (R12429, EC 6.3.1.20). Catalysed by lipoate---protein ligase: GXN75_05530.
  Retinol <=> Retinal. Retinol + NAD+ <=> Retinal + NADH + H+ (R02124, EC 1.1.1.1). Catalysed by S-(hydroxymethyl)glutathione dehydrogenase / alcohol dehydrogenase: GXN75_04700.
  CoA <=> Acyl-carrier protein. CoA + Apo-[acyl-carrier protein] <=> Adenosine 3',5'-bisphosphate + Acyl-carrier protein (R01625, EC 2.7.8.7, 2.7.8.-). Catalysed by holo-[acyl-carrier protein] synthase: acpS (GXN75_01805); 4'-phosphopantetheinyl transferase: GXN75_02280, GXN75_05185.
  Acetoacetyl-CoA <=> (S)-3-Hydroxybutanoyl-CoA. (S)-3-Hydroxybutanoyl-CoA + NADP+ <=> Acetoacetyl-CoA + NADPH + H+ (R01976, EC 1.1.1.157). Catalysed by 3-hydroxybutyryl-CoA dehydrogenase: GXN75_04350, GXN75_05600, GXN75_05605, GXN75_17050.
  Propanoyl-CoA <=> 2-Methylacetoacetyl-CoA. Propanoyl-CoA + Acetyl-CoA <=> CoA + 2-Methylacetoacetyl-CoA (R00927, EC 2.3.1.16). Catalysed by acetyl-CoA acyltransferase: GXN75_10285, GXN75_15565.
  Propanoyl-CoA <=> Enzyme N6-(S-propyldihydrolipoyl)lysine. Propanoyl-CoA + Enzyme N6-(dihydrolipoyl)lysine <=> CoA + Enzyme N6-(S-propyldihydrolipoyl)lysine (R10998, EC 2.3.1.168). Catalysed by 2-oxoisovalerate dehydrogenase E2 component (dihydrolipoyl transacylase): GXN75_03370, GXN75_08115.
  L-Glutamate <=> L-Glutamine. L-Glutamine + H2O <=> L-Glutamate + Ammonia (R00256, EC 3.5.1.2, 6.3.5.5). Catalysed by glutaminase: glsA (GXN75_14035); carbamoyl-phosphate synthase large subunit: carB, GXN75_16465; carbamoyl-phosphate synthase small subunit: carA, GXN75_16470; phosphoribosylformylglycinamidine synthase subunit PurQ / glutaminase: purQ.
  2-Oxoglutaramate <=> 2-Oxoglutarate. 2-Oxoglutaramate + H2O <=> 2-Oxoglutarate + Ammonia (R00269, EC 3.5.1.3). Catalysed by omega-amidase: GXN75_02375.
  L-Glutamate <=> D-Glutamate (R00260, EC 5.1.1.3). Catalysed by glutamate racemase: racE (GXN75_07010).
  L-Glutamate <=> (S)-1-Pyrroline-5-carboxylate. (S)-1-Pyrroline-5-carboxylate + NAD+ + 2 H2O <=> L-Glutamate + NADH + H+ (R00707, EC 1.2.1.88). Catalysed by 1-pyrroline-5-carboxylate dehydrogenase: pruA, GXN75_15525.
  2-Oxoglutarate <=> L-Glutamate. L-Glutamate + NAD+ + H2O <=> 2-Oxoglutarate + Ammonia + NADH + H+ (R00243, EC 1.4.1.2). Catalysed by glutamate dehydrogenase: GXN75_08490, GXN75_10055.
  (4R)-4-Hydroxy-2-oxoglutarate <=> L-erythro-4-Hydroxyglutamate. L-erythro-4-Hydroxyglutamate + 2-Oxoglutarate <=> (4R)-4-Hydroxy-2-oxoglutarate + L-Glutamate (R05052, EC 2.6.1.1). Catalysed by aspartate aminotransferase: GXN75_08865.
  L-erythro-4-Hydroxyglutamate <=> L-1-Pyrroline-3-hydroxy-5-carboxylate. L-1-Pyrroline-3-hydroxy-5-carboxylate + NAD+ + 2 H2O <=> L-erythro-4-Hydroxyglutamate + NADH + H+ (R04444, EC 1.2.1.88). Catalysed by 1-pyrroline-5-carboxylate dehydrogenase: pruA, GXN75_15525.
  L-erythro-4-Hydroxyglutamate <=> L-1-Pyrroline-3-hydroxy-5-carboxylate. L-1-Pyrroline-3-hydroxy-5-carboxylate + NADP+ + 2 H2O <=> L-erythro-4-Hydroxyglutamate + NADPH + H+ (R04445, EC 1.2.1.88). Catalysed by 1-pyrroline-5-carboxylate dehydrogenase: pruA, GXN75_15525.
  L-erythro-4-Hydroxyglutamate <=> L-4-Hydroxyglutamate semialdehyde. L-erythro-4-Hydroxyglutamate + NADH + H+ <=> L-4-Hydroxyglutamate semialdehyde + NAD+ + H2O (R05051, EC 1.2.1.88). Catalysed by 1-pyrroline-5-carboxylate dehydrogenase: pruA, GXN75_15525.
  (4R)-4-Hydroxy-2-oxoglutarate <=> L-erythro-4-Hydroxyglutamate. D-Aspartate + (4R)-4-Hydroxy-2-oxoglutarate <=> Oxaloacetate + L-erythro-4-Hydroxyglutamate (R05053, EC 2.6.1.21). Catalysed by D-alanine transaminase: dat (GXN75_07820).
  Glyoxylate <=> Glycolate. Glycolate + Acceptor <=> Glyoxylate + Reduced acceptor (R00476, EC 1.1.99.14). Catalysed by glycolate dehydrogenase FAD-linked subunit: GXN75_03135, GXN75_04765; glycolate dehydrogenase FAD-binding subunit: GXN75_03125; glycolate dehydrogenase iron-sulfur subunit: GXN75_03130, GXN75_04760.
  Pyridoxine <=> Pyridoxine phosphate. ATP + Pyridoxine <=> ADP + Pyridoxine phosphate (R01909, EC 2.7.1.35). Catalysed by pyridoxine kinase: pdxK (GXN75_03120).
  Glycine <=> L-2-Amino-3-oxobutanoic acid. Acetyl-CoA + Glycine <=> CoA + L-2-Amino-3-oxobutanoic acid (R00371, EC 2.3.1.29). Catalysed by glycine C-acetyltransferase: GXN75_09345.
  Glycine <=> L-Threonine. L-Threonine <=> Glycine + Acetaldehyde (R00751, EC 4.1.2.48). Catalysed by threonine aldolase: GXN75_06665.
  L-Threonine <=> L-2-Amino-3-oxobutanoic acid. L-Threonine + NAD+ <=> L-2-Amino-3-oxobutanoic acid + NADH + H+ (R01465, EC 1.1.1.103). Catalysed by threonine 3-dehydrogenase: tdh (GXN75_09350).
  (S)-Lactate <=> Acetate. (S)-Lactate + Oxygen <=> Acetate + CO2 + H2O (R00319, EC 1.13.12.4). Catalysed by lactate 2-monooxygenase: GXN75_12685.
  Acetate <=> Acetyl adenylate. ATP + Acetate <=> Diphosphate + Acetyl adenylate (R00316, EC 6.2.1.1). Catalysed by acetyl-CoA synthetase: GXN75_03325, GXN75_13725, acsA.
  Acetyl adenylate <=> Acetyl-CoA. Acetyl adenylate + CoA <=> AMP + Acetyl-CoA (R00236, EC 6.2.1.1). Catalysed by acetyl-CoA synthetase: GXN75_03325, GXN75_13725, acsA.
  Acetaldehyde <=> Acetate. Acetaldehyde + NAD+ + H2O <=> Acetate + NADH + H+ (R00710, EC 1.2.1.3). Catalysed by aldehyde dehydrogenase (NAD+): GXN75_05220.
  Acetaldehyde <=> Acetate. Acetaldehyde + NADP+ + H2O <=> Acetate + NADPH + H+ (R00711, EC 1.2.1.-). Catalysed by aldehyde dehydrogenase: GXN75_07765.
  Pyruvate <=> Acetyl phosphate. Pyruvate + Orthophosphate + Oxygen <=> Acetyl phosphate + Hydrogen peroxide + CO2 (R00207, EC 1.2.3.3). Catalysed by pyruvate oxidase: GXN75_02710, GXN75_05355.
  Acetyl phosphate <=> Acetate. Acetyl phosphate + H2O <=> Acetate + Orthophosphate (R00317, EC 3.6.1.7). Catalysed by acylphosphatase: GXN75_08920.
  Pyruvate <=> L-Cysteine. L-Cysteine + H2O <=> Hydrogen sulfide + Pyruvate + Ammonia (R00782, EC 4.4.1.1, 4.4.1.13). Catalysed by cysteine-S-conjugate beta-lyase: GXN75_12640; cystathionine gamma-lyase / homocysteine desulfhydrase: GXN75_04830.
  L-Cystine <=> Thiocysteine. L-Cystine + H2O <=> Pyruvate + Ammonia + Thiocysteine (R02408, EC 4.4.1.1, 4.4.1.13). Catalysed by cysteine-S-conjugate beta-lyase: GXN75_12640; cystathionine gamma-lyase / homocysteine desulfhydrase: GXN75_04830.
  L-Cysteate <=> 3-Sulfopyruvate. L-Cysteate + 2-Oxoglutarate <=> 3-Sulfopyruvate + L-Glutamate (R02433, EC 2.6.1.1). Catalysed by aspartate aminotransferase: GXN75_08865.
  Pyruvate <=> D-Alanine. D-Alanine + 2-Oxoglutarate <=> Pyruvate + D-Glutamate (R01148, EC 2.6.1.21). Catalysed by D-alanine transaminase: dat.
  D-Alanine <=> D-Alanyl-D-alanine. ATP + 2 D-Alanine <=> ADP + Orthophosphate + D-Alanyl-D-alanine (R01150, EC 6.3.2.4). Catalysed by D-alanine-D-alanine ligase: GXN75_07075.
  Pyruvate <=> D-Alanine. D-Amino acid + Pyruvate <=> 2-Oxo acid + D-Alanine (R01344, EC 2.6.1.21). Catalysed by D-alanine transaminase: dat.
  Pyruvate <=> Mercaptopyruvate. Mercaptopyruvate + Thioredoxin <=> Hydrogen sulfide + Pyruvate + Thioredoxin disulfide (R03105, EC 2.8.1.2). Catalysed by thiosulfate/3-mercaptopyruvate sulfurtransferase: GXN75_03795.
  3-Sulfinylpyruvate <=> 3-Sulfino-L-alanine. 3-Sulfino-L-alanine + 2-Oxoglutarate <=> 3-Sulfinylpyruvate + L-Glutamate (R02619, EC 2.6.1.1). Catalysed by aspartate aminotransferase: GXN75_08865.
  L-Cysteine + [Enzyme]-cysteine <=> [Enzyme]-S-sulfanylcysteine. [Enzyme]-cysteine + L-Cysteine <=> [Enzyme]-S-sulfanylcysteine + L-Alanine (R07460, EC 2.8.1.7). Catalysed by cysteine desulfurase: GXN75_11840, GXN75_13425, GXN75_14870.
  Mercaptopyruvate <=> L-Cysteine. L-Cysteine + 2-Oxoglutarate <=> Mercaptopyruvate + Glutamate (R00896, EC 2.6.1.1). Catalysed by aspartate aminotransferase: GXN75_08865.
  Phosphoenolpyruvate <=> Pyruvate. Nucleoside triphosphate + Pyruvate <=> NDP + Phosphoenolpyruvate (R02320, EC 2.7.1.40). Catalysed by pyruvate kinase: pyk.
  Oxaloacetate <=> L-Aspartate. L-Aspartate + H2O + Oxygen <=> Oxaloacetate + Ammonia + Hydrogen peroxide (R00357, EC 1.4.3.2). Catalysed by L-amino-acid oxidase: GXN75_03055.
  Oxaloacetate <=> Pyruvate. Oxaloacetate + 2 Sodium cation <=> Pyruvate + CO2 + 2 Sodium cation (R12212, EC 7.2.4.2). Catalysed by carboxybiotin decarboxylase: GXN75_12385.
  L-Threonine O-3-phosphate <=> D-1-Aminopropan-2-ol O-phosphate. L-Threonine O-3-phosphate <=> D-1-Aminopropan-2-ol O-phosphate + CO2 (R06530, EC 4.1.1.81). Catalysed by threonine-phosphate decarboxylase: GXN75_03765.
  Glyoxylate <=> Glycolate. Glycolate + NAD+ <=> Glyoxylate + NADH + H+ (R00717, EC 1.1.1.26). Catalysed by glyoxylate reductase: GXN75_13670.
  2-Oxoglutarate <=> Succinyl-CoA. 2-Oxoglutarate + CoA + NAD+ <=> Succinyl-CoA + CO2 + NADH + H+ (R08549, EC 1.2.1.105). Catalysed by 2-oxoglutarate dehydrogenase E1 component: GXN75_12980; dihydrolipoyl dehydrogenase: lpdA; 2-oxoglutarate dehydrogenase E2 component (dihydrolipoamide succinyltransferase): odhB.
  D-Glutamate <=> D-Glutamine. D-Glutamine + H2O <=> D-Glutamate + Ammonia (R01579, EC 3.5.1.2). Catalysed by glutaminase: glsA; phosphoribosylformylglycinamidine synthase subunit PurQ / glutaminase: purQ.
  trans,trans-Farnesyl diphosphate <=> Squalene. 2 trans,trans-Farnesyl diphosphate + NADPH + H+ <=> Squalene + 2 Diphosphate + NADP+ (R06223, EC 2.5.1.21). Catalysed by farnesyl-diphosphate farnesyltransferase: GXN75_13015.
  5'-Methylthioadenosine <=> 5'-S-Methyl-5'-thioinosine. 5'-Methylthioadenosine + H2O <=> 5'-S-Methyl-5'-thioinosine + Ammonia (R09660, EC 3.5.4.31). Catalysed by 5-methylthioadenosine/S-adenosylhomocysteine deaminase: GXN75_08840.
  2-Methylpropanoyl-CoA <=> 2-Methylprop-2-enoyl-CoA. 2-Methylpropanoyl-CoA + Acceptor <=> 2-Methylprop-2-enoyl-CoA + Reduced acceptor (R02661, EC 1.3.8.1, 1.3.8.7). Catalysed by butyryl-CoA dehydrogenase: GXN75_17040; acyl-CoA dehydrogenase: GXN75_10300.
  2-Methylprop-2-enoyl-CoA <=> (S)-3-Hydroxyisobutyryl-CoA. 2-Methylprop-2-enoyl-CoA + H2O <=> (S)-3-Hydroxyisobutyryl-CoA (R04224, EC 4.2.1.17). Catalysed by enoyl-CoA hydratase: GXN75_03345.
  (S)-3-Hydroxyisobutyrate <=> (S)-Methylmalonate semialdehyde. (S)-3-Hydroxyisobutyrate + NAD+ <=> (S)-Methylmalonate semialdehyde + NADH + H+ (R05066, EC 1.1.1.31). Catalysed by 3-hydroxyisobutyrate dehydrogenase: GXN75_01910.
  (S)-Methylmalonate semialdehyde <=> Methylmalonate. (S)-Methylmalonate semialdehyde + NAD+ + H2O <=> Methylmalonate + NADH + H+ (R03869, EC 1.2.1.3). Catalysed by aldehyde dehydrogenase (NAD+): GXN75_05220.
  2-Methylpropanoyl-CoA <=> [Dihydrolipoyllysine-residue (2-methylpropanoyl)transferase] S-(2-methylpropanoyl)dihydrolipoyllysine. 2-Methylpropanoyl-CoA + Enzyme N6-(dihydrolipoyl)lysine <=> CoA + [Dihydrolipoyllysine-residue (2-methylpropanoyl)transferase] S-(2-methylpropanoyl)dihydrolipoyllysine (R02662, EC 2.3.1.168). Catalysed by 2-oxoisovalerate dehydrogenase E2 component (dihydrolipoyl transacylase): GXN75_03370, GXN75_08115.
  Phenylpyruvate <=> 2-Hydroxyphenylacetate. Phenylpyruvate + Oxygen <=> 2-Hydroxyphenylacetate + CO2 (R01372, EC 1.13.11.27). Catalysed by 4-hydroxyphenylpyruvate dioxygenase: hppD.
  D-Phenylalanine <=> Phenylpyruvate. D-Phenylalanine + 2-Oxoglutarate <=> Phenylpyruvate + D-Glutamate (R01582, EC 2.6.1.21). Catalysed by D-alanine transaminase: dat.
  L-Phenylalanine <=> Phenylpyruvate. L-Phenylalanine + H2O + NAD+ <=> Phenylpyruvate + Ammonia + NADH + H+ (R00688, EC 1.4.1.20). Catalysed by phenylalanine dehydrogenase: GXN75_03355.
  L-Phenylalanine <=> Phenylpyruvate. L-Phenylalanine + H2O + Oxygen <=> Phenylpyruvate + Ammonia + Hydrogen peroxide (R00689, EC 1.4.3.2). Catalysed by L-amino-acid oxidase: GXN75_03055.
  2-Phenylacetamide <=> Phenylacetic acid. 2-Phenylacetamide + H2O <=> Phenylacetic acid + Ammonia (R02540, EC 3.5.1.4). Catalysed by amidase: GXN75_03400.
  L-Tyrosine <=> 3-(4-Hydroxyphenyl)pyruvate. L-Tyrosine + H2O + NAD+ <=> 3-(4-Hydroxyphenyl)pyruvate + Ammonia + NADH + H+ (R09830, EC 1.4.1.20). Catalysed by phenylalanine dehydrogenase: GXN75_03355.
  4-Hydroxy-3-methoxy-benzaldehyde <=> Vanillate. 4-Hydroxy-3-methoxy-benzaldehyde + NAD+ + H2O <=> Vanillate + NADH + H+ (R05699, EC 1.2.1.67). Catalysed by vanillin dehydrogenase: GXN75_03255.
  Itaconate <=> Itaconyl-CoA. ATP + Itaconate + CoA <=> ADP + Orthophosphate + Itaconyl-CoA (R02404, EC 6.2.1.5). Catalysed by succinyl-CoA synthetase alpha subunit: sucD; succinyl-CoA synthetase beta subunit: sucC.
  Glycerone phosphate <=> Methylglyoxal. Glycerone phosphate <=> Methylglyoxal + Orthophosphate (R01016, EC 4.2.3.3). Catalysed by methylglyoxal synthase: mgsA (GXN75_08765).
  D-Ribulose 5-phosphate <=> D-Ribulose. ATP + D-Ribulose <=> ADP + D-Ribulose 5-phosphate (R01526, EC 2.7.1.16). Catalysed by L-ribulokinase: GXN75_05305, GXN75_08150.
  GTP <=> Guanosine 3'-diphosphate 5'-triphosphate. ATP + GTP <=> AMP + Guanosine 3'-diphosphate 5'-triphosphate (R00429, EC 2.7.6.5). Catalysed by GTP diphosphokinase / guanosine-3',5'-bis(diphosphate) 3'-diphosphatase: GXN75_13610.
  Guanosine 3',5'-bis(diphosphate) <=> GDP. Guanosine 3',5'-bis(diphosphate) + H2O <=> GDP + Diphosphate (R00336, EC 3.1.7.2). Catalysed by GTP diphosphokinase / guanosine-3',5'-bis(diphosphate) 3'-diphosphatase: GXN75_13610.
  GDP <=> GTP. GTP + Pyruvate <=> GDP + Phosphoenolpyruvate (R00430, EC 2.7.1.40). Catalysed by pyruvate kinase: pyk.
  Guanine <=> GMP. GMP + Diphosphate <=> Guanine + 5-Phospho-alpha-D-ribose 1-diphosphate (R01229, EC 2.4.2.8). Catalysed by hypoxanthine phosphoribosyltransferase: hpt (GXN75_00765).
  Xanthine <=> Xanthosine 5'-phosphate. Xanthosine 5'-phosphate + Diphosphate <=> Xanthine + 5-Phospho-alpha-D-ribose 1-diphosphate (R02142, EC 2.4.2.8). Catalysed by hypoxanthine phosphoribosyltransferase: hpt.
  Xanthosine 5'-phosphate <=> Xanthosine. Xanthosine 5'-phosphate + H2O <=> Xanthosine + Orthophosphate (R02719, EC 3.1.3.5). Catalysed by 5'-nucleotidase: GXN75_02720.
  Xanthosine <=> Xanthine. Xanthosine + Orthophosphate <=> Xanthine + alpha-D-Ribose 1-phosphate (R02297, EC 2.4.2.1). Catalysed by purine-nucleoside phosphorylase: GXN75_08275, GXN75_08280.
  dGTP <=> dGMP. dGTP + H2O <=> dGMP + Diphosphate (R01855, EC 3.6.1.-). Catalysed by XTP/dITP diphosphohydrolase: GXN75_07025, GXN75_16290.
  dGTP <=> Deoxyguanosine. dGTP + H2O <=> Deoxyguanosine + Triphosphate (R01856, EC 3.1.5.1). Catalysed by dGTPase: dgt (GXN75_07670).
  Deoxyguanosine <=> dGMP. dGMP + H2O <=> Deoxyguanosine + Orthophosphate (R01968, EC 3.1.3.5, 3.1.3.89). Catalysed by 5'-nucleotidase: GXN75_02720; 5'-deoxynucleotidase: yfbR (GXN75_15320).
  Deoxyguanosine <=> Guanine. Deoxyguanosine + Orthophosphate <=> Guanine + 2-Deoxy-D-ribose 1-phosphate (R01969, EC 2.4.2.1). Catalysed by purine-nucleoside phosphorylase: GXN75_08275, GXN75_08280.
  Dihydrofolate <=> Folate. Dihydrofolate + NAD+ <=> Folate + NADH + H+ (R02235, EC 1.5.1.3). Catalysed by dihydrofolate reductase: GXN75_13305.
  Folate <=> Tetrahydrofolate. Tetrahydrofolate + 2 NAD+ <=> Folate + 2 NADH + 2 H+ (R00937, EC 1.5.1.3). Catalysed by dihydrofolate reductase: GXN75_13305.
  Folinic acid <=> 5,10-Methenyltetrahydrofolate. ATP + Folinic acid + H+ <=> ADP + Orthophosphate + 5,10-Methenyltetrahydrofolate (R02301, EC 6.3.3.2). Catalysed by 5-formyltetrahydrofolate cyclo-ligase: GXN75_02090.
  Tetrahydrofolate <=> 10-Formyltetrahydrofolate. L-Methionyl-tRNA + 10-Formyltetrahydrofolate <=> Tetrahydrofolate + N-Formylmethionyl-tRNA (R03940, EC 2.1.2.9). Catalysed by methionyl-tRNA formyltransferase: GXN75_10765.
  Tetrahydrofolate <=> 5,10-Methenyltetrahydrofolate. 5'-Phosphoribosylglycinamide + 5,10-Methenyltetrahydrofolate + H2O <=> 5'-Phosphoribosyl-N-formylglycinamide + Tetrahydrofolate (R04326, EC 2.1.2.2). Catalysed by phosphoribosylglycinamide formyltransferase 1: purN.
  Folate <=> Tetrahydrofolate. Tetrahydrofolate + 2 NADP+ <=> Folate + 2 NADPH + 2 H+ (R00940, EC 1.5.1.3). Catalysed by dihydrofolate reductase: GXN75_13305.
  Dihydrofolate <=> Folate. Dihydrofolate + NADP+ <=> Folate + NADPH + H+ (R02236, EC 1.5.1.3). Catalysed by dihydrofolate reductase: GXN75_13305.
  L-Methionine <=> 4-Methylthio-2-oxobutanoic acid. L-Methionine + H2O + Oxygen <=> 4-Methylthio-2-oxobutanoic acid + Ammonia + Hydrogen peroxide (R00648, EC 1.4.3.2). Catalysed by L-amino-acid oxidase: GXN75_03055.
  L-Methionine <=> Methanethiol. O-Acetyl-L-homoserine + Methanethiol <=> L-Methionine + Acetate (R00651, EC 2.5.1.49). Catalysed by O-acetylhomoserine (thiol)-lyase: GXN75_12650.
  Thiosulfate <=> Sulfite. Thiosulfate + Cyanide ion <=> Sulfite + Thiocyanate (R01931, EC 2.8.1.1). Catalysed by thiosulfate/3-mercaptopyruvate sulfurtransferase: GXN75_03795.
